A KEGG organism pathway
Organism: Bifidobacterium adolescentis BBMN23 (Prokaryotes > Bacteria > Actinomycetota > Bifidobacterium)
Derived from the reference map by orthology, which does not show that the pathway is active here.
Only part of this genome's gene assignments is listed here.

## Genes
- BBMN23_0421: dihydrofolate reductase [K00287; EC 1.5.1.3]
- BBMN23_1127: homocysteine methyltransferase [K00547; EC 2.1.1.10]
- BBMN23_0420: thymidylate synthase [K00560; EC 2.1.1.45]
- BBMN23_1028: serine hydroxymethyltransferase [K00600; EC 2.1.2.1]
- BBMN23_0320: hypothetical protein [K01934; EC 6.3.3.2]

Name of this pathway: Folate transport and metabolism - Bifidobacterium adolescentis BBMN23
KEGG pathway bado04981
Class: Organismal Systems > Digestive system
